One subsystem of Path2Models BMID000000140902, a genome-scale metabolic model of Halorhabdus utahensis (strain DSM 12940 / JCM 11049 / AX-2): 3 reactions and 5 genes.
The model assigns no subsystems; reactions are grouped by the KEGG pathway of their KEGG reaction, so a group may be only a fragment of its pathway. Arrows are two-way because the pipeline did not curate directions.

1. L-Valine:2-oxoglutarate aminotransferase, EC 2.6.1.42, 2.6.1.6
   3-methyl-2-oxobutanoate + L-glutamate ⇌ L-valine zwitterion + 2-oxoglutarate  (intracellular)
   Genes: HUTA_RS09875 [Huta_2019] or HUTA_RS12185 [Huta_2483] or HUTA_RS14375 [Huta_2934] or MetaCyc_GH3V_2054_MONOMER or MetaCyc_GH3V_2985_MONOMER
   KEGG R01214

2. L-Isoleucine:2-oxoglutarate aminotransferase, EC 2.6.1.42, 2.6.1.67
   2-oxoglutarate + L-isoleucine zwitterion ⇌ (S)-3-methyl-2-oxovalerate + L-glutamate  (intracellular)
   Genes: HUTA_RS09875 [Huta_2019] or HUTA_RS12185 [Huta_2483] or HUTA_RS14375 [Huta_2934] or MetaCyc_GH3V_2054_MONOMER or MetaCyc_GH3V_2985_MONOMER
   KEGG R02199

3. L-Leucine:2-oxoglutarate aminotransferase, EC 2.6.1.42, 2.6.1.6, 2.6.1.67
   4-methyl-2-oxopentanoate + L-glutamate ⇌ L-leucine zwitterion + 2-oxoglutarate  (intracellular)
   Genes: HUTA_RS09875 [Huta_2019] or HUTA_RS12185 [Huta_2483] or HUTA_RS14375 [Huta_2934] or MetaCyc_GH3V_2054_MONOMER or MetaCyc_GH3V_2985_MONOMER
   KEGG R01090

Subsystem: Glucosinolate biosynthesis